phospholipid biosynthesis CL(16:0/16:1(9Z)/14:0/16:1(9Z)) (PW001295)

Organism: Escherichia coli K-12 MG1655
Source: ECMDB

Proteins:
1-acyl-sn-glycerol-3-phosphate acyltransferase (plsC, b3018, P26647); Acyl carrier protein (acpP, b1094, P0A6A8); CDP-diacylglycerol--glycerol-3-phosphate 3-phosphatidyltransferase (pgsA, b1912, P0ABF8); CDP-diacylglycerol--serine O-phosphatidyltransferase (pssA, b2585, P23830); Cardiolipin synthase C (clsC, b1046, P75919); Glycerol-3-phosphate acyltransferase (plsB, b4041, P0A7A7); Glycerol-3-phosphate dehydrogenase [NAD(P)+] (gpsA, b3608, P0A6S7); Phosphatidate cytidylyltransferase (cdsA, b0175, P0ABG1); Phosphatidylglycerophosphatase A (pgpA, b0418, P18200); Phosphatidylglycerophosphatase B (pgpB, b1278, P0A924); Phosphatidylserine decarboxylase proenzyme (psd, b4160, P0A8K1)

Metabolites:
CDP-DG(19:1(9Z)/18:1(9Z)); CL(16:0/16:1(9Z)/14:0/16:1(9Z)); Carbon dioxide; Coenzyme A; Cytidine monophosphate; Cytidine triphosphate; DG(19:1(9Z)/18:1(9Z)/0:0); Dihydroxyacetone phosphate; Ethanolamine; Glycerol 3-phosphate; Hydrogen ion; L-Serine; LPA(18:1(9Z)/0:0); NADP; NADPH; Octadecenoyl-CoA (N-C18:1CoA); PE(16:0/14:0); PG(16:1(9Z)/16:1(9Z)); PGP(16:1(9Z)/16:1(9Z)); PGP(18:1(9Z)/18:1(9Z)); PS(16:0/14:0); PS(19:iso/18:1(9Z)); Phosphate; Pyrophosphate; Stearoyl-CoA; Water

Reactions of these enzymes among the pathway's metabolites:
1. Dihydroxyacetone phosphate + Hydrogen Ion + NADPH => NADP + Glycerol 3-phosphate; enzyme: Glycerol-3-phosphate dehydrogenase [NAD(P)+] (gpsA)
2. DG(19:1(9Z)/18:1(9Z)/0:0) + Hydrogen Ion + Cytidine triphosphate => Pyrophosphate + CDP-DG(19:1(9Z)/18:1(9Z)); enzyme: Phosphatidate cytidylyltransferase (cdsA)
3. CDP-DG(19:1(9Z)/18:1(9Z)) + Glycerol 3-phosphate => Hydrogen Ion + Cytidine monophosphate + PGP(18:1(9Z)/18:1(9Z)); enzyme: CDP-diacylglycerol--glycerol-3-phosphate 3-phosphatidyltransferase (pgsA)
4. Water + PGP(16:1(9Z)/16:1(9Z)) => Phosphate + PG(16:1(9Z)/16:1(9Z)); enzyme: Phosphatidylglycerophosphatase A (pgpA), Phosphatidylglycerophosphatase B (pgpB)
5. PS(16:0/14:0) + Hydrogen Ion => Carbon dioxide + PE(16:0/14:0); enzyme: Phosphatidylserine decarboxylase proenzyme (psd)
6. PG(16:1(9Z)/16:1(9Z)) + PE(16:0/14:0) => Ethanolamine + CL(16:0/16:1(9Z)/14:0/16:1(9Z)); enzyme: Cardiolipin synthase C (clsC)